AGORA2 Staphylococcus epidermidis NIHLM031: Pyrimidine catabolism
Organism: Staphylococcus epidermidis NIHLM031
13 reactions and 13 genes.

1. ATP:2-deoxy-5-hydroxymethylcytidine-5-diphosphate phosphotransferase (2DOHMC5DPT)
   2-Deoxy-5-hydroxymethylcytidine-5-diphosphate + ATP <=> 2-Deoxy-5-hydroxymethylcytidine-5-triphosphate + ADP  (cytosol)
   Genes: ndk

2. dCTP aminohydrolase (dUMP-forming) (DCTPAH)
   dCTP + 2 H2O => dUMP + Ammonium + Diphosphate  (cytosol)
   Genes: WP_002501020.1 or HMPREF9980_RS07560

3. Deoxycytidine Deaminase (DCYTD), EC 3.5.4.5
   Deoxycytidine + H2O + H+ => Deoxyuridine + Ammonium  (cytosol)
   Genes: (HMPREF9980_RS07560 or WP_002501020.1) or HMPREF9980_RS10655

4. Dihydropyrimidinase (5, 6-Dihydrouracil) (DHPM1), EC 3.5.2.2
   5,6-dihydrouracil + H2O => N-carbamoyl-beta-alaninate + H+  (cytosol)
   Genes: HMPREF9980_RS11170

5. DUTP Diphosphatase (DUTPDP), EC 3.6.1.-, 3.6.1.23, 3.6.1.9
   dUTP + H2O => dUMP + H+ + Diphosphate  (cytosol)
   Genes: WP_002501028.1 or HMPREF9980_RS07450

6. 5, 6-Dihydrouracil:NAD+ Oxidoreductase (r0236), EC 1.3.1.1
   5,6-dihydrouracil + NAD+ => H+ + NADH + uracil  (cytosol)
   Genes: HMPREF9980_RS08520 or WP_002500939.1

7. Pyrimidine-Nucleoside Phosphorylase (Uracil) (PYNP2r), EC 2.4.2.2, 2.4.2.3
   phosphate + Uridine <=> alpha-D-Ribose 1-phosphate + uracil  (cytosol)
   Genes: HMPREF9980_RS01290 or WP_002501598.1

8. pyrimidine nucleoside phosphorylase cytosine (PYNP1r), EC 2.4.2.2
   cytosine + alpha-D-Ribose 1-phosphate <=> Cytidine + phosphate  (cytosol)
   Genes: WP_002501598.1 or HMPREF9980_RS01290

9. Cytidine Deaminase (CYTD), EC 3.5.4.5
   Cytidine + H2O + H+ => Ammonium + Uridine  (cytosol)
   Genes: (HMPREF9980_RS07560 or WP_002501020.1) or HMPREF9980_RS10655

10. 5, 6-Dihydrothymine:NAD+ Oxidoreductase (r0330), EC 1.3.1.1
   H+ + NADH + Thymine => 5,6-dihydrothymine + NAD+  (cytosol)
   Genes: HMPREF9980_RS08520 or WP_002500939.1

11. Dihydropyrimidinase (Dihydrothymine) (DHPM2), EC 3.5.2.2
   5,6-dihydrothymine + H2O => 3-Ureidoisobutyrate + H+  (cytosol)
   Genes: HMPREF9980_RS11170

12. ATP:Deoxycitidine 5-Phosphotransferase (r0377), EC 2.7.1.74
   ATP + Deoxycytidine => ADP + dCMP + H+  (cytosol)
   Genes: WP_002501625.1

13. dCMP deaminase irreversible (DCMPDAi)
   dCMP + H2O + H+ => dUMP + Ammonium  (cytosol)
   Genes: HMPREF9980_RS06075